AGORA2 Enterobacter lignolyticus G5: Valine, leucine, and isoleucine metabolism
Organism: Enterobacter lignolyticus G5
30 reactions and 28 genes.

1. (R)-2,3-Dihydroxy-3-methylpentanoate:NADP+ oxidoreductase (23DHMPO), EC 1.1.1.86
   (R)-2,3-Dihydroxy-3-methylpentanoate + NADP+ ⇌ (R)-3-Hydroxy-3-methyl-2-oxopentanoate + H+ + NADPH  (cytosol)
   Genes: AO703_RS00595
   MetaNetX MNXR83171

2. (S)-2-Aceto-2-hydroxybutanoate isomerase (2AHBUTI), EC 1.1.1.86, 5.4.99.3
   (S)-2-Aceto-2-hydroxybutanoate ⇌ (R)-3-Hydroxy-3-methyl-2-oxopentanoate  (cytosol)
   Genes: AO703_RS00595
   MetaNetX MNXR76597

3. acyl-CoA dehydrogenase (Isobutiryl-CoA) (ACOADH2), EC 1.3.8.1
   2 isobutyryl-CoA(4-) + O2 → 2 2-Methylprop-2-enoyl-CoA + 2 H2O  (cytosol)
   Genes: AO703_RS04480
   MetaNetX MNXR428

4. dihydroxy-acid dehydratase (2,3-dihydroxy-3-methylbutanoate) (DHAD1), EC 4.2.1.9
   (R)-2,3-Dihydroxy-3-methylbutanoate → 3-methyl-2-oxobutanoate + H2O  (cytosol)
   Genes: AO703_RS00540
   MetaNetX MNXR68691

5. 3-methyl-2-oxobutanoate synthase (3MOBS), EC 2.3.3.13, 4.1.3.12
   3-Carboxy-3-hydroxy-4-methylpentanoate + CoA + H+ ⇌ 3-methyl-2-oxobutanoate + Acetyl-CoA + H2O  (cytosol)
   Genes: AO703_RS03650
   MetaNetX MNXR3135

6. Valine Transaminase (VALTA), EC 2.6.1.42, 2.6.1.6
   2-Oxoglutarate + L-valine ⇌ 3-methyl-2-oxobutanoate + L-glutamate  (cytosol)
   Genes: AO703_RS00535
   KEGG R01214; MetaNetX MNXR96230

7. Valine-pyruvate aminotransferase, reversible (VPAMTr), EC 2.6.1.66
   Pyruvate + L-valine ⇌ 3-methyl-2-oxobutanoate + L-alanine  (cytosol)
   Genes: AO703_RS20645
   MetaNetX MNXR5342

8. Isoleucine Transaminase (ILETA), EC 2.6.1.42
   2-Oxoglutarate + L-isoleucine ⇌ 3-methyl-2-oxopentanoate + L-glutamate  (cytosol)
   Genes: AO703_RS00535
   Rhea 24804; KEGG R02199; MetaNetX MNXR96228

9. 2-oxoisovalerate dehydrogenase (acylating; 3-methyl-2-oxopentanoate) (OIVD3), EC 1.2.1.25
   3-methyl-2-oxopentanoate + CoA + NAD+ → 2-methylbutanoyl-CoA(4-) + CO2 + NADH  (cytosol)
   MetaNetX MNXR79602

10. (S)-2-methylbutanoyl-CoA:oxygen 2,3-oxidoreductase (ACOAD20), EC 1.3.8.1
   2 2-methylbutanoyl-CoA(4-) + O2 → 2 2-methylcrotonoyl-CoA(4-) + 2 H2O  (cytosol)
   Genes: AO703_RS04480
   MetaNetX MNXR79601

11. Leucine Transaminase (LEUTA), EC 2.6.1.42, 2.6.1.6, 2.6.1.67
   2-Oxoglutarate + L-leucine ⇌ 4-methyl-2-oxopentanoate + L-glutamate  (cytosol)
   Genes: AO703_RS00535
   Rhea 18324; KEGG R01090; MetaNetX MNXR96229

12. 2-oxoisovalerate dehydrogenase (acylating; 4-methyl-2-oxopentaoate) (OIVD1r), EC 1.2.1.25
   4-methyl-2-oxopentanoate + CoA + NAD+ ⇌ CO2 + Isovaleryl-CoA + NADH  (cytosol)
   MetaNetX MNXR3955

13. Dihydroxy-acid dehydratase (2,3-dihydroxy-3-methylpentanoate) (DHAD2), EC 4.2.1.9
   (R)-2,3-Dihydroxy-3-methylpentanoate → 3-methyl-2-oxopentanoate + H2O  (cytosol)
   Genes: AO703_RS00540
   MetaNetX MNXR79704

14. 3 hydroxyisobutyrate dehydrogenase (HIBD), EC 1.1.1.31
   3-hydroxy-2-methylpropanoate + NAD+ → 2-methyl-3-oxopropanoate + H+ + NADH  (cytosol)
   Genes: AO703_RS00930 or AO703_RS14955
   MetaNetX MNXR2960

15. methylmalonate-semialdehyde dehydrogenase (MMSAD1), EC 1.2.1.27
   2-methyl-3-oxopropanoate + CoA + NAD+ → CO2 + NADH + Propanoyl-CoA  (cytosol)
   Genes: AO703_RS15615 or AO703_RS18145
   MetaNetX MNXR3609

16. 3-isopropylmalate dehydrogenase (EC 1.1.1.85) (IPMDr)
   3-Carboxy-2-hydroxy-4-methylpentanoate + NAD+ ⇌ 3-Carboxy-4-methyl-2-oxopentanoate + H+ + NADH  (cytosol)
   Genes: AO703_RS03645
   MetaNetX MNXR3132

17. 3-isopropylmalate dehydratase (IPPMIa), EC 4.2.1.33
   3-Carboxy-2-hydroxy-4-methylpentanoate ⇌ 2-Isopropylmaleate + H2O  (cytosol)
   Genes: AO703_RS03635 or AO703_RS03640 or (AO703_RS03635 and AO703_RS03640)
   MetaNetX MNXR3134

18. 2-isopropylmalate hydratase (IPPMIb), EC 4.2.1.33
   2-Isopropylmaleate + H2O ⇌ 3-Carboxy-3-hydroxy-4-methylpentanoate  (cytosol)
   Genes: AO703_RS03635 or AO703_RS03640 or (AO703_RS03640 and AO703_RS03635)
   MetaNetX MNXR3133

19. ketol-acid reductoisomerase (2,3-dihydroxy-3-methylbutanoate) (KARA1), EC 1.1.1.86
   (R)-2,3-Dihydroxy-3-methylbutanoate + NADP+ ⇌ (S)-2-Acetolactate + H+ + NADPH  (cytosol)
   Genes: AO703_RS00595
   MetaNetX MNXR69294

20. 2-Acetolactate pyruvate-lyase (carboxylating) (ACLS_b), EC 2.2.1.6
   (S)-2-Acetolactate + Thiamine diphosphate ⇌ Hydroxy ethyl Thiamin diphosphate + Pyruvate  (cytosol)
   Genes: (AO703_RS03670 or AO703_RS21385 or AO703_RS00530) and (AO703_RS00525 or AO703_RS21390 or AO703_RS03665)
   MetaNetX MNXR70454

21. (S)-2-Aceto-2-hydroxybutanoate pyruvate-lyase (carboxylating) (ACHBPL), EC 2.2.1.6
   2-Oxobutanoate + Hydroxy ethyl Thiamin diphosphate ⇌ (S)-2-Aceto-2-hydroxybutanoate + Thiamine diphosphate  (cytosol)
   Genes: (AO703_RS03670 or AO703_RS00530 or AO703_RS21385) and (AO703_RS21390 or AO703_RS03665 or AO703_RS00525)
   MetaNetX MNXR79679

22. pyruvatethiamin diphosphate acetaldehydetransferase (ACLS_a), EC 2.2.1.6
   H+ + Pyruvate + Thiamine diphosphate → CO2 + Hydroxy ethyl Thiamin diphosphate  (cytosol)
   Genes: AO703_RS15100 or ((AO703_RS00525 or AO703_RS03665 or AO703_RS21390) and (AO703_RS21385 or AO703_RS00530 or AO703_RS03670)) or AO703_RS03835
   MetaNetX MNXR73600

23. Lipoamide synthase (LPAMS), EC 1.2.4.1
   S-Acetyldihydrolipoamide + Thiamine diphosphate → Hydroxy ethyl Thiamin diphosphate + lipoamide  (cytosol)
   Genes: AO703_RS03835
   MetaNetX MNXR79609

24. (S)-2-Acetolactate isomerase (ALACI), EC 5.4.99.3, 1.1.1.86
   (S)-2-Acetolactate ⇌ 2-Oxo-3-hydroxyisovalerate  (cytosol)
   Genes: AO703_RS00595
   MetaNetX MNXR74397

25. ketol-acid reductoisomerase (2,3-dihydroxy-3-methylbutanoate) (KARA3), EC 1.1.1.86
   (R)-2,3-Dihydroxy-3-methylbutanoate + NADP+ ⇌ 2-Oxo-3-hydroxyisovalerate + H+ + NADPH  (cytosol)
   Genes: AO703_RS00595
   MetaNetX MNXR74267

26. 2-Methylacetyl-CoA thiolase (MACCOAT), EC 2.3.1.16
   2-methylacetoacetyl-CoA(4-) + CoA → Acetyl-CoA + Propanoyl-CoA  (cytosol)
   Genes: AO703_RS14960 or AO703_RS10200 or AO703_RS00925
   MetaNetX MNXR342

27. Methylmalonyl Coenzyme A Decarboxylase (MMCD), EC 4.1.1.9
   H+ + (S)-methylmalonyl-CoA(5-) → CO2 + Propanoyl-CoA  (cytosol)
   Genes: AO703_RS17450
   MetaNetX MNXR74464

28. methylmalonate-semialdehyde dehydrogenase (propanol) (MMSAD2), EC 1.2.1.27
   CoA + NAD+ + Propanal → H+ + NADH + Propanoyl-CoA  (cytosol)
   Genes: AO703_RS13255
   MetaNetX MNXR3606

29. methylmalonate-semialdehyde dehydrogenase (malonic semialdehyde) (MMSAD3), EC 1.2.1.27
   CoA + 3-oxopropanoate + NAD+ → Acetyl-CoA + CO2 + NADH  (cytosol)
   Genes: AO703_RS15615 or AO703_RS18145
   MetaNetX MNXR3607

30. 3-oxoacid CoA-transferase (Succinyl-CoA: acetoacetate) (OCOAT1), EC 2.8.3.5
   Acetoacetate + Succinyl-CoA → Acetoacetyl-CoA + Succinate  (cytosol)
   Genes: AO703_RS15010 or AO703_RS15015